1403338.3 (emmamglass/Bacterial_Pathogens_GENRE_Database), a genome-scale metabolic model of Porphyromonas gingivalis A7A1-28: subsystems with one or two reactions
The model file names no subsystems; reactions are grouped by the subsystem or pathway that their identifiers have in BiGG, VMH, KEGG or MetaCyc, so a group may be only a fragment of its pathway.
Identifiers like aai:AARI_04680 are KEGG genes, often of other species, which seem to stand in for this genome's matching genes.

- Molybdate + 5'-O-{[({[(5aR,8R,9aR)-2-amino-4-oxo-6-sulfanyl-7-sulfido-3,5,5a,8,9a,10-hexahydro-4H-pyrano[3,2-g]pteridin-8-yl]methoxy}phosphinato)oxy]phosphinato}adenosine + H+ <-> Mo-molybdopterin + AMP + H2O in the cytosol. Adenylyl-Molybdopterin:Molybdate Molybdate Transferase (Amp-Forming) (EC 2.10.1.1), encoded by aai:AARI_04680 or iva:Isova_2221.
Subsystem: molybdenum cofactor biosynthesis

- Selenide + O-Acetyl-L-serine <-> Selenocysteine + Acetate in the cytosol. O3-Acetyl-L-serine acetate-lyase (adding hydrogen sulfide) (EC 2.5.1.47), encoded by pfla:Pflav_073950.
Subsystem: superpathway of seleno-compound metabolism

- D-Ribulose5-phosphate <-> D-Arabinose5-phosphate in the cytosol. D-Arabinose-5-Phosphate Aldose-Ketose-Isomerase (EC 5.3.1.13), encoded by pgn:PGN_2034.
Subsystem: superpathway of (Kdo)2-lipid A biosynthesis

- R-S-Cysteinylglycine + H2O <-> Glycine + R-S-Alanine in the cytosol. Cytosol Aminopeptidase (EC 3.4.11.1, 3.4.11.2, 3.4.11.23), encoded by pgn:PGN_1434 or pah:Poras_1690 or nco:AAW31_09975 or pgn:PGN_0250.
- Cys-Gly + H2O <-> Glycine + L-Cysteine in the cytosol. L-cysteinylglycine dipeptidase (EC 3.4.11.1, 3.4.11.2, 3.4.11.23), encoded by pgn:PGN_1434 or pah:Poras_1690 or nco:AAW31_09975 or pgn:PGN_0250.
Subsystem: Glutathione metabolism

- dTDP-3-oxo-4,6-dideoxy-D-glucose + L-Glutamate <-> dTDP-3-amino-3,4,6-trideoxy-D-glucose + 2-Oxoglutarate in the cytosol. Dtdp-3-Amino-3,4,6-Trideoxy-D-Glucose:2-Oxoglutarate Aminotransferase (EC 2.6.1.-), encoded by ag:AAC68680.
Subsystem: Polyketide sugar unit biosynthesis

- H2CO3 + H+ <-> H2O + CO2 in the cytosol. Carbonic acid hydro-lyase (EC 4.2.1.1), encoded by pgn:PGN_1533 or alg:AQULUS_11450.
Subsystem: cyanate degradation

- L-Tryptophan + H2O <-> indol + Pyruvate + NH3 in the cytosol. L-Tryptophan Indole-Lyase (Deaminating; Pyruvate-Forming) (EC 4.1.99.1), encoded by pgt:PGTDC60_2059.
- Indole-3-acetamide + H2O -> Indoleacetate + NH3 in the cytosol. Indole Acetamide Hydrolase (EC 3.5.1.4), encoded by lagg:B0E33_10030.
Subsystem: Tryptophan metabolism

- 3-Ketolactose + H2O <-> beta-D-Glucose + 3-Keto-beta-D-galactose in the cytosol. 3-Ketolactose Hydrolase (EC 3.2.1.23), encoded by pgt:PGTDC60_1791 or pgn:PGN_1045 or alus:STSP2_02529.
Subsystem: lactose degradation II

- ATP + Acetate <-> Acetylphosphate + ADP in the cytosol. Acetate Kinase (Ec:2.7.2.1) (EC 2.7.2.15), encoded by pgi:PG_1081.
- Phosphate + Acetyl-CoA <-> CoA + Acetylphosphate in the cytosol. Acetyl-Coa:Phosphate Acetyltransferase (EC 2.3.1.8), encoded by pgn:PGN_1179.
Subsystem: Taurine and hypotaurine metabolism

- CMP-KDO + kdo2-lipid iva <-> Kdo3-lipid IVA + CMP + H+ in the cytosol. Cmp-3-Deoxy-D-Manno-Oct-2-Ulosonate:(Kdo)2-Lipid Iva 3-Deoxy-D-Manno-Oct-2-Ulosonate Transferase [(2->8) Glycosidic Bond-Forming] (EC 2.4.99.14), encoded by pgn:PGN_0544.
Subsystem: Kdo transfer to lipid IVA III (Chlamydia)

- UDP-N-acetylglucosamine + Undecaprenylphosphate <-> UMP + Undecaprenyl diphospho N-acetyl-glucosamine in the cytosol. Udp-N-Acetyl-D-Glucosamine:Undecaprenyl-Phosphate N-Acetyl-D-Glucosamine Phosphotransferase (EC 2.7.8.33), encoded by ffa:FFWV33_16615 or pgt:PGTDC60_0386 or gur:Gura_3046 or dti:Desti_2538.
Subsystem: enterobacterial common antigen biosynthesis

- DMAPP + tRNA <-> tRNA containing 6-isopentenyladenosine + PPi in the cytosol. delta2-isopentenyl-diphosphate:tRNA isopentenyltransferase (EC 2.5.1.75), encoded by pgn:PGN_1626 or pgn:PGN_1450.
Subsystem: Zeatin biosynthesis

- dTDP-3-amino-3,6-dideoxy-alpha-D-galactopyranose + Acetyl-CoA -> dTDP-3-N-acetyl-alpha-D-fucosamine + CoA + H+ in the cytosol. acetyl-CoA:dTDP-3-amino-3,6-dideoxy-alpha-D-galactopyranose 3-N-acetyltransferase (EC 2.3.1.197), encoded by ag:AAS55721.
Subsystem: dTDP-3-acetamido-alpha-D-fucose biosynthesis

- 3-Oxostearoyl-CoA + NADPH + H+ <-> 3-Hydroxystearoyl-CoA + NADP in the cytosol. rxn07573 (EC 1.1.1.-), encoded by pgi:PG_1239 or pcre:NCTC12858_00467.
Subsystem: Biosynthesis of unsaturated fatty acids

- L-Alanine <-> D-Alanine in the cytosol. ALAR (EC 5.1.1.1), encoded by aps:CFPG_122.
- ATP + 2 D-Alanine -> ADP + Phosphate + H+ + Ala-Ala in the cytosol. ALAALAr (EC 6.3.2.4), encoded by pgt:PGTDC60_1850.
Subsystem: D-Alanine metabolism

- Lipoyl-ACP + Apoprotein <-> Protein N6-(lipoyl)lysine + H+ + ACP in the cytosol. lipoyl-[acp]:protein N6-lipoyltransferase (EC 2.3.1.181), encoded by pgi:PG_1343.
- Apoprotein + Octanoyl-ACP <-> Protein N6-(octanoyl)lysine + H+ + ACP in the cytosol. octanoyl-[acp]:protein N6-octanoyltransferase (EC 2.3.1.181), encoded by pgi:PG_1343.
Subsystem: Lipoic acid metabolism

- NAD + FMNH2 <-> NADH + FMN + H+ in the cytosol. FMNH2:NAD+ oxidoreductase (EC 1.5.1.-, 1.5.1.29, 1.5.1.39), encoded by psil:PMA3_18105 or mpi:Mpet_2012.
- NADPH + FMN + H+ <-> NADP + FMNH2 in the cytosol. FMN reductase (EC 1.5.1.-, 1.5.1.29, 1.5.1.38), encoded by mpi:Mpet_2012.
Subsystem: Butirosin and neomycin biosynthesis

- 5-Methylthioadenosine + H2O + H+ <-> 5'-Deoxy-5'-methylthioinosine + NH3 in the cytosol. S-Methyl-5'-Thioadenosine Amidohydrolase (EC 3.5.4.31), encoded by pgt:PGTDC60_1685.
Subsystem: S-methyl-5'-thioadenosine degradation III

- Dolichyl phosphate + H+ + GDP-mannose <-> Dolichyl phosphate D-mannose + GDP in the cytosol. GDPmannose:dolichyl-phosphate O-beta-D-mannosyltransferase (EC 2.4.1.83), encoded by pser:ABRG53_0439 or mag:amb1082 or pgt:PGTDC60_0844.
- UDP-glucose + H+ + Dolichyl phosphate <-> Dolichyl beta-D-glucosyl phosphate + UDP in the cytosol. Dolichyl-phosphate beta-glucosyltransferase (EC 2.4.1.117), encoded by lrs:PX52LOC_01946.
Subsystem: N-Glycan biosynthesis

- Acrylamide + H2O -> Acrylate + NH3 in the cytosol. Acrylamidase (EC 3.5.1.4), encoded by lagg:B0E33_10030.
Subsystem: Styrene degradation

- Alkanesulfonate + O2 + FMNH2 <-> RCHO + H2O + FMN + Sulfite in the cytosol. alkanesulfonate, reduced-FMN:oxygen oxidoreductase (EC 1.14.14.5), encoded by pam:PANA_1376.
- H2O + 3-phosphoadenylylsulfate -> Phosphate + APS in the cytosol. 3'-Phospho-5'-Adenylyl Sulfate 3'-Phosphohydrolase (EC 3.1.3.7), encoded by pgn:PGN_1187.
Subsystem: Sulfur metabolism

- L-Gulonolactone + H2O <-> Gulonate + H+ in the cytosol. L-Gulono-1,4-lactone lactonohydrolase (EC 3.1.1.17, 3.1.1.25), encoded by psl:Psta_4204.
Subsystem: Ascorbate and aldarate metabolism

- 2-Oxepanone + H2O -> 6-Hydroxyhexanoate + H+ in the cytosol. epsilon-Caprolactone lactonohydrolase (EC 3.1.1.-, 3.1.1.17), encoded by psl:Psta_4204.
Subsystem: Caprolactam degradation

- Ethyne + H2O + ATP + H+ + Reducedferredoxin <-> Ethylene + ADP + Phosphate + Oxidizedferredoxin in the cytosol. Reduced Ferredoxin:Acetylene Oxidoreductase (Atp-Hydrolysing) (EC 1.18.6.1), encoded by rto:RTO_03610 or mae:Maeo_0506.
Subsystem: Chloroalkane and chloroalkene degradation

- NAD + CoA + Pyruvate <-> NADH + CO2 + Acetyl-CoA in the cytosol. Pyruvate Dehydrogenase (EC 1.2.1.-, 1.2.1.M10, 1.2.4.1), encoded by pgn:PGN_0826.
Subsystem: pyruvate fermentation to acetate and lactate I

- NAD + CoA + 2-Oxoglutarate <-> NADH + CO2 + Succinyl-CoA in the cytosol. 2-Oxoglutarate dehydrogenase complex (EC 1.2.1.M9, 1.2.4.2, 1.8.1.4), encoded by pgn:PGN_0826.
Subsystem: superpathway of cytosolic glycolysis (plants), pyruvate dehydrogenase and TCA cycle

- Aminofructose 6-phosphate + ribose-5-phosphate <-> Iminoerythrose 4-phosphate + Sedoheptulose7-phosphate in the cytosol. 1-deoxy-1-imino-D-erythrose 4-phosphate synthase (EC 2.2.1.1), encoded by pgn:PGN_1689.
Subsystem: Biosynthesis of ansamycins

- D-fructose-6-phosphate + Glyceraldehyde3-phosphate <-> D-Xylulose5-phosphate + D-Erythrose4-phosphate in the cytosol. Transketolase, Putative (EC 2.2.1.1), encoded by pgn:PGN_1689.
- Glycerone-phosphate + D-Erythrose4-phosphate <-> Sedoheptulose 1,7-bisphosphate in the cytosol. Sedoheptulose 1,7-Bisphosphate D-Glyceraldehyde-3-Phosphate-Lyase (EC 4.1.2.-, 4.1.2.13), encoded by pgt:PGTDC60_1381.
Subsystem: Carbon fixation in photosynthetic organisms

- Cephalosporin C + H2O <-> Deacetylcephalosporin C + Acetate + H+ in the cytosol. Cephalosporin-C acetylhdrolase (EC 3.1.1.41), encoded by sgy:Sgly_0270.
Subsystem: Penicillin and cephalosporin biosynthesis

- 5-Hydroxyferuloyl-CoA + S-Adenosyl-L-methionine <-> Sinapoyl-CoA + S-Adenosyl-homocysteine + H+ in the cytosol. S-Adenosyl-L-Methionine:Caffeoyl-Coa 3-O-Methyltransferase (EC 2.1.1.104), encoded by pgt:PGTDC60_0570.
Subsystem: Phenylpropanoid biosynthesis

- GM2 + H2O <-> N-Acetyl-beta-D-galactosamine + GM3 in the cytosol. N-Acetyl-D-galactosaminyl-(N-acetylneuraminyl)-D-galactosyl-D- glucosylceramide N-acetylhexosaminohydrolase (EC 3.2.1.52), encoded by gdj:Gdia_1396 or pgi:PG_0043.
Subsystem: Glycosphingolipid biosynthesis - ganglio series

- Perillyl alcohol + NAD <-> Perillaldehyde + NADH + H+ in the cytosol. Perillyl-alcohol:NAD+ oxidoreductase (EC 1.1.1.144), encoded by ag:AAC25032.
Subsystem: Limonene and pinene degradation

- 3-Hydroxybutanoyl-CoA + NADP <-> NADPH + H+ + Acetoacetyl-CoA in the cytosol. (S)-3-Hydroxybutanoyl-CoA:NADP+ oxidoreductase (EC 1.1.1.157, 1.1.1.36), encoded by pgt:PGTDC60_1128.
Subsystem: acetyl-CoA fermentation to butanoate II

- Plasmenylethanolamine + H2O <-> Aminoethanol + 2-Acyl-1-(1-alkenyl)-sn-glycero-3-phosphate + H+ in the cytosol. R07385 (EC 3.1.4.4), encoded by ttk:TST_1134.
Subsystem: Ether lipid metabolism

- 5-Fluoromuconolactone + H2O <-> F- + 2 H+ + Maleylacetate in the cytosol. 5-fluoromuconolactone lactonohydrolase (EC 3.1.1.45), encoded by thc:TCCBUS3UF1_17280.
- 4-Fluoromuconolactone + H2O <-> 2 H+ + F- + Maleylacetate in the cytosol. 4-fluoromuconolactone lactonohydrolase (EC 3.1.1.45), encoded by thc:TCCBUS3UF1_17280.
Subsystem: Fluorobenzoate degradation

- ATP + L-Glutamate + Putrescine -> ADP + Phosphate + H+ in the cytosol. rxn41010_c (EC 6.3.1.11), no gene assigned.
Subsystem: superpathway of L-arginine, putrescine, and 4-aminobutanoate degradation

- Long-Chain-Acyl-CoAs + 6 NADPH + 6 H+ + 3 D-methylmalonyl-CoA + ACP <-> 3 H2O + 6 NADP + 4 CoA + 3 CO2 in the cytosol. rxn47719_c, no gene assigned.
Subsystem: polyacyltrehalose biosynthesis

- 4 Pyruvate + 3 Cadaverine <-> 17-Oxosparteine + 3 H2O + 4 L-Alanine + H+ in the cytosol. R09048, no gene assigned.
- 17-Oxosparteine <-> Lupanine in the cytosol. R09049, no gene assigned.
Subsystem: Tropane, piperidine and pyridine alkaloid biosynthesis

- Squalene 2,3-oxide <-> Cycloartenol in the cytosol. (S)-2,3-Epoxysqualene mutase (cyclizing, cycloartenol-forming) (EC 5.4.99.8), no gene assigned.
Subsystem: Steroid biosynthesis

- L-Alanine -> Pyruvate + L-Tyrosine in the cytosol. rxn45449_c, no gene assigned.
Subsystem: L-tyrosine degradation III

- L-Glutamate -> L-Glutamine + Chorismate in the cytosol. rxn47399_c (EC 2.6.1.85), no gene assigned.
Subsystem: superpathway of chorismate metabolism

- H+ + 6 Glycolate -> 4 H2O + 2 CO2 + Acetate + 2 Succinate in the cytosol. RXN-1744, no gene assigned.
Subsystem: glycolate degradation II

- 2 NADPH + Acetyl-CoA + 4 H+ + Malonyl-CoA <-> 2 NADP + CoA + CO2 + Long-Chain-Acyl-CoAs in the cytosol. rxn46599_c, no gene assigned.
Subsystem: fatty acids biosynthesis (yeast)

- L-Alanine -> Pyruvate + L-Phenylalanine in the cytosol. rxn48224_c, no gene assigned.
Subsystem: L-phenylalanine degradation III

- 11 NADPH + S-Adenosyl-L-methionine + Acetyl-CoA + 18 H+ + 8 Malonyl-CoA -> 6 H2O + 11 NADP + 9 CoA + 8 CO2 + S-Adenosyl-homocysteine + Dihydromonacolin L in the cytosol. Acyl-Coa:Malonyl-Coa C-Acyltransferase (Decarboxylating, Oxoacyl- And Enoyl-Reducing, Thioester-Hydrolysing) (EC 2.3.1.161), no gene assigned.
Subsystem: lovastatin biosynthesis

- 2 NO <-> O2 + N2 in the cytosol. R09996, no gene assigned.
Subsystem: nitrite-dependent anaerobic methane oxidation

- H2O + ATP + 7 H+ + N2 + 6 Reduced-flavodoxins <-> ADP + Phosphate + 2 NH3 + 6 Oxidized-flavodoxins in the cytosol. Reduced Flavodoxin:Dinitrogen Oxidoreductase (Atp-Hydrolysing) (EC 1.19.6.1), no gene assigned.
Subsystem: nitrogen fixation II (flavodoxin)

- 2 N5-formyl-N5-hydroxy-L-ornithine + L-2,4-Diaminobutyrate + L-Glutamate + L-Lysine + L-Arginine + 2 L-Serine + L-Tyrosine + 2 L-Threonine <-> ferribactin + 12 H2O in the cytosol. RXN-11126, no gene assigned.
- 11 ATP + L-Glutamate + L-Lysine + L-Arginine + 2 L-Serine + L-Tyrosine + 2 L-Threonine + L-2,4-Diaminobutyrate + 2 N5-formyl-N5-hydroxy-L-ornithine <-> H2O + 11 PPi + 11 AMP + 22 H+ + ferribactin in the cytosol. rxn42091_c, no gene assigned.
Subsystem: pyoverdine I biosynthesis

- Acetyl-CoA + 3 H+ + 3 Malonyl-CoA + ACP <-> H2O + 4 CoA + 3 CO2 in the cytosol. rxn43925_c, no gene assigned.
Subsystem: 6'-dechloromelleolide F biosynthesis

- L-Aspartate [extracellular] <-> L-Aspartate [cytosol]. L-aspartate transport via diffusion (extracellular to periplasm), no gene assigned.
Subsystem: C4 photosynthetic carbon assimilation cycle, NAD-ME type

- 2 Oxidized-ferredoxins + NAD + 2 H2 <-> 2 Reduced-ferredoxins + NADH + 3 H+ in the cytosol. bifurcating [FeFe] hydrogenase (EC 1.12.1.4), no gene assigned.
Subsystem: hydrogen production I